Organism: Escherichia coli
Category: Metabolic

Description:
Phospholipids are membrane components in E. coli. The major phospholipids of E. coli are phosphatidylethanolamine, phosphatidylglycerol and cardiolipin. All phospholipids contain sn-glycerol-3-phosphate esterified with fatty acids at the sn-1 and sn-2 positions. The reaction starts from a glycerone phosphate (dihydroxyacetone phosphate) produced in glycolysis. The glycerone phosphate is transformed to a sn-glycerol 3-phosphate (glycerol 3 phosphate) by NADPH driven glycerol-3-phosphate dehydrogenase. Sn-glycerol 3-phosphate is transformed to a 1-acyl-sn-glycerol 3-phosphate(1-oleyl-2-lyso-phosphatidate , 1-palmitoylglycerol 3-phosphate , 1-stearoyl-sn-glycerol 3-phosphate). This can be achieve by a sn-glycerol-3-phosphate 1-0-acyltransferase that interacts either with a long-chain acyl-CoA or with an acyl-[acp]. The 1-acyl-sn-glycerol 3-phosphate is transformed into a 1,2-diacyl-sn-glycerol 3-phosphate through a 1-acylglycerol-3-phosphate O-acyltransferase. This compound is then converted into a CPD-diacylglycerol through a CTP (phosphatidate cytididyltransferase. CPD-diacylglycerol can be transformed either to a L-1-phosphatidylserine or a L-1-phosphatidylglycerol-phosphate through a phosphatidylserine synthase or a phosphatidylglycerophosphate synthase respectively. The L-1-phosphatidylserine transforms into L-1-phosphatidylethanolamine through a phosphatidylserine decarboxylase, o the other hand L-1-phosphatidylglycerol-phosphate gets transformed into a L-1-phosphatidyl-glycerol through a phosphatidylglycerophosphatase. These 2 products combines produce a cardiolipin and a ethanolamine. The L-1 phosphatidyl-glycerol can also interact with cardiolipin synthase resulting in a glycerol and a cardiolipin.

References:
PMID 26443744

Pathway: Phospholipid Biosynthesis CL(14:1(11Z)/16:0/16:1(9Z)/20:1(13Z)) (PW759255)